Glutathione metabolism - Klebsiella pneumoniae subsp. rhinoscleromatis SB3432
KEGG pathway kpr00480
Organism: Klebsiella pneumoniae subsp. rhinoscleromatis SB3432 (Prokaryotes > Bacteria > Enterobacteria > Klebsiella)
Derived from the reference map by orthology, which does not show that the pathway is active here.
Class: Metabolism > Metabolism of other amino acids

[Glutathione biosynthesis, glutamate => glutathione (module M00118, complete in this genome)]
(1) L-Glutamate => gamma-L-Glutamyl-L-cysteine. ATP + L-Glutamate + L-Cysteine <=> ADP + Orthophosphate + gamma-L-Glutamyl-L-cysteine (R00894, EC 6.3.2.2). Catalysed by glutamate---cysteine ligase: gshA (KPR_1269); glutamate---cysteine ligase / carboxylate-amine ligase: unnamed protein product (KPR_3994).
(2) gamma-L-Glutamyl-L-cysteine => Glutathione. ATP + gamma-L-Glutamyl-L-cysteine + Glycine <=> ADP + Orthophosphate + Glutathione (R00497, EC 6.3.2.3). Catalysed by glutathione synthase: gshB (KPR_4650).

[Further reactions]
  5-Oxoproline => L-Glutamate. ATP + 5-Oxoproline + 2 H2O <=> ADP + Orthophosphate + L-Glutamate (R00251, EC 3.5.2.9). Catalysed by 5-oxoprolinase (ATP-hydrolysing) subunit A: unnamed protein product (KPR_3856); 5-oxoprolinase (ATP-hydrolysing) subunit B: unnamed protein product (KPR_3858); 5-oxoprolinase (ATP-hydrolysing) subunit C: unnamed protein product (KPR_3857).
  NADPH + Glutathione disulfide => NADP+ + Glutathione. 2 Glutathione + NADP+ <=> Glutathione disulfide + NADPH + H+ (R00115, EC 1.8.1.7). Catalysed by glutathione reductase (NADPH): gor (KPR_5049).
  Glutathione => Glutathione disulfide. Hydrogen peroxide + 2 Glutathione <=> Glutathione disulfide + 2 H2O (R00274, EC 1.11.1.9). Catalysed by glutathione peroxidase: btuE (KPR_2715).
  Glutathione => Cys-Gly + L-Glutamate. Glutathione + H2O <=> Cys-Gly + L-Glutamate (R00494, EC 3.4.19.13). Catalysed by gamma-glutamyltranspeptidase / glutathione hydrolase: unnamed protein product (KPR_5109).
  Cys-Gly => Glycine + L-Cysteine. Cys-Gly + H2O <=> L-Cysteine + Glycine (R00899, EC 3.4.11.1, 3.4.11.2, 3.4.11.23, 3.4.13.-). Catalysed by leucyl aminopeptidase: pepA (KPR_0642); aminopeptidase N: pepN (KPR_3614); dipeptidase D: pepD (KPR_1176); PepB aminopeptidase: pepB (KPR_1420).
  Glutathione + L-Amino acid => (5-L-Glutamyl)-L-amino acid + Cys-Gly. Glutathione + L-Amino acid <=> Cys-Gly + (5-L-Glutamyl)-L-amino acid (R01262, EC 2.3.2.2). Catalysed by gamma-glutamyltranspeptidase / glutathione hydrolase: unnamed protein product.
  RX + Glutathione => R-S-Glutathione. RX + Glutathione <=> Halide + R-S-Glutathione (R03522, EC 2.5.1.18). Catalysed by glutathione S-transferase: unnamed protein product (KPR_3714), yfcF (KPR_2015), unnamed protein product (KPR_0447), unnamed protein product (KPR_5048), gst (KPR_3011).
  R-S-Glutathione => R-S-Cysteinylglycine + L-Glutamate. R-S-Glutathione + H2O <=> R-S-Cysteinylglycine + L-Glutamate (R03916, EC 2.3.2.2). Catalysed by gamma-glutamyltranspeptidase / glutathione hydrolase: unnamed protein product.
  R-S-Cysteinylglycine => S-Substituted L-cysteine + Glycine. R-S-Cysteinylglycine + H2O <=> S-Substituted L-cysteine + Glycine (R04951, EC 3.4.11.1, 3.4.11.2, 3.4.11.23, 3.4.13.-). Catalysed by leucyl aminopeptidase: pepA; aminopeptidase N: pepN; dipeptidase D: pepD; PepB aminopeptidase: pepB.
  Glutathione <=> Cys-Gly + 5-Oxoproline (R11861, EC 4.3.2.7). Catalysed by glutathione-specific gamma-glutamylcyclotransferase: unnamed protein product (KPR_3148).
  NADP+ => NADPH. Isocitrate + NADP+ <=> 2-Oxoglutarate + CO2 + NADPH + H+ (R00267, EC 1.1.1.42). Catalysed by isocitrate dehydrogenase: icdA (KPR_2189).
  NADP+ => NADPH. 6-Phospho-D-gluconate + NADP+ <=> D-Ribulose 5-phosphate + CO2 + NADPH + H+ (R01528, EC 1.1.1.44). Catalysed by 6-phosphogluconate dehydrogenase: gnd (KPR_1597).
  NADP+ => NADPH. beta-D-Glucose 6-phosphate + NADP+ <=> D-Glucono-1,5-lactone 6-phosphate + NADPH + H+ (R02736, EC 1.1.1.363, 1.1.1.49). Catalysed by glucose-6-phosphate 1-dehydrogenase: unnamed protein product (KPR_3279).
  L-Ornithine => Putrescine. L-Ornithine <=> Putrescine + CO2 (R00670, EC 4.1.1.17). Catalysed by ornithine decarboxylase: speC (KPR_4669).
  Putrescine => Spermidine. S-Adenosylmethioninamine + Putrescine <=> 5'-Methylthioadenosine + Spermidine (R01920, EC 2.5.1.16). Catalysed by spermidine synthase: speE (KPR_1056).
  Cadaverine => Aminopropylcadaverine. S-Adenosylmethioninamine + Cadaverine <=> 5'-Methylthioadenosine + Aminopropylcadaverine (R08359, EC 2.5.1.16). Catalysed by spermidine synthase: speE.

[Modules complete in this genome]
  Glutathione biosynthesis, glutamate => glutathione (M00118)
